One subsystem of Pseudomonas putida KT2440 SEED model (ModelSEED/ProjectNotebooks), a genome-scale metabolic model of Pseudomonas putida KT2440: 6 reactions and 5 genes.

1. L-Glutamate 5-semialdehyde:NAD+ oxidoreductase, EC 1.5.1.12
   H2O + NAD + L-Glutamate5-semialdehyde <-> NADH + L-Glutamate + 2 H+  (cytosol)
   Genes: peg.4880

2. Proline dehydrogenase, EC 1.5.99.8
   FAD + L-Proline <-> FADH2 + 1-Pyrroline-5-carboxylate  (cytosol)
   Genes: peg.4880

3. trans-4-Hydroxy-L-proline 2-epimerase, EC 5.1.1.8
   trans-4-Hydroxy-L-proline <-> cis-4-Hydroxy-D-proline  (cytosol)
   Genes: peg.1248

4. 1-Pyrroline-4-hydroxy-2-carboxylate aminohydrolase (decyclizing), EC 3.5.4.22
   H2O + H+ + 1-Pyrroline-4-hydroxy-2-carboxylate <-> NH3 + 2,5-Dioxopentanoate  (cytosol)
   Genes: peg.1247

5. 2,5-dioxopentanoate:NADP+ 5-oxidoreductase, EC 1.2.1.26
   H2O + NADP + 2,5-Dioxopentanoate <-> NADPH + 2-Oxoglutarate + 2 H+  (cytosol)
   Genes: (peg.1246) or (peg.3568)

6. trans-4-Hydroxy-L-proline:NAD+ oxidoreductase, EC 1.5.1.12
   FAD + trans-4-Hydroxy-L-proline <-> FADH2 + 3-Hydroxy-L-1-pyrroline-5-carboxylate  (cytosol)
   Genes: peg.4880

Genes: peg.1246, peg.3568, peg.4880, peg.1248, peg.1247

Subsystem: Proline, 4-hydroxyproline uptake and utilization